One subsystem of 2862_or_mb1_mdr_rdr_dp_mb2_lib_bz_fix (JorgeAEP/JorgeEspejel_MasterThesis), a genome-scale metabolic model of an organism or community that the file does not name: 20 reactions and 26 genes.
The model file names no subsystems; reactions are grouped by the subsystem or pathway that their identifiers have in BiGG, VMH, KEGG or MetaCyc, so a group may be only a fragment of its pathway.

1. Alcohol dehydrogenase (ethanol, NADP), EC 1.1.1.1, 1.1.1.184, 1.1.1.2, 1.1.1.21, 1.1.1.71
   Ethanol + NADP+ ⇌ Acetaldehyde + H+ + NADPH  (cytosol)
   Genes: KJDHPH_05317

2. Enolase, EC 4.2.1.11
   D-Glycerate 2-phosphate ⇌ H2O + Phosphoenolpyruvate  (cytosol)
   Genes: KJDHPH_02595

3. Pyruvate kinase, EC 2.7.1.40
   ADP + H+ + Phosphoenolpyruvate → ATP + Pyruvate  (cytosol)
   Genes: KJDHPH_01102 or KJDHPH_01577

4. L-lactate dehydrogenase, EC 1.1.1.27
   L-Lactate + NAD+ ⇌ H+ + NADH + Pyruvate  (cytosol)
   Genes: KJDHPH_02363

5. Pyruvate dehydrogenase, EC 1.2.1.51, 1.2.4.1, 1.8.1.4, 2.3.1.12
   CoA + NAD+ + Pyruvate → Acetyl-CoA + CO2 + NADH  (cytosol)
   Genes: KJDHPH_02040 or KJDHPH_04522 or (KJDHPH_02040 and KJDHPH_02042) or (KJDHPH_02040 and KJDHPH_04700) or (KJDHPH_02040 and KJDHPH_02041 and KJDHPH_02042)

6. Phosphoenolpyruvate synthase, EC 2.7.9.2
   ATP + H2O + Pyruvate → AMP + 2 H+ + Phosphoenolpyruvate + Phosphate  (cytosol)
   Genes: KJDHPH_04648

7. Fructose-bisphosphate aldolase, EC 4.1.2.13
   D-Fructose 1,6-bisphosphate ⇌ Dihydroxyacetone phosphate + Glyceraldehyde 3-phosphate  (cytosol)
   Genes: KJDHPH_01105

8. Triose-phosphate isomerase, EC 5.3.1.1
   Dihydroxyacetone phosphate ⇌ Glyceraldehyde 3-phosphate  (cytosol)
   Genes: KJDHPH_02997

9. Glyceraldehyde-3-phosphate dehydrogenase, EC 1.2.1.12, 1.2.1.59
   Glyceraldehyde 3-phosphate + NAD+ + Phosphate ⇌ 3-Phospho-D-glyceroyl phosphate + H+ + NADH  (cytosol)
   Genes: KJDHPH_00137

10. Phosphoglycerate kinase, EC 2.7.2.3
   3-Phospho-D-glycerate + ATP ⇌ 3-Phospho-D-glyceroyl phosphate + ADP  (cytosol)
   Genes: KJDHPH_01099

11. Fructose-bisphosphatase, EC 3.1.3.11
   D-Fructose 1,6-bisphosphate + H2O → D-Fructose 6-phosphate + Phosphate  (cytosol)
   Genes: KJDHPH_01939

12. Glucose 6 phosphate isomerase, EC 5.3.1.9
   Beta D glucose 6 phosphate ⇌ D-Fructose 6-phosphate  (cytosol)
   Genes: KJDHPH_05564

13. Glucose-6-phosphate isomerase, EC 5.3.1.9
   D-Glucose 6-phosphate ⇌ D-Fructose 6-phosphate  (cytosol)
   Genes: KJDHPH_05564

14. Aldose 1-epimerase (glucose)
   D-Glucose (glc__bD_c) ⇌ D-Glucose (glc__D_c)  (cytosol)

15. Hexokinase (D-glucose:ATP), EC 2.7.1.1, 2.7.1.2
   ATP + D-Glucose → ADP + D-Glucose 6-phosphate + H+  (cytosol)
   Genes: KJDHPH_01246 or KJDHPH_02431 or KJDHPH_02432

16. Glucose-6-phosphate phosphatase, EC 3.1.3.58, 3.1.3.9
   D-Glucose 6-phosphate + H2O → D-Glucose + Phosphate  (cytosol)
   Genes: KJDHPH_02730

17. Phosphoenolpyruvate carboxykinase (GTP), EC 4.1.1.32
   GTP + Oxaloacetate → CO2 + GDP + Phosphoenolpyruvate  (cytosol)
   Genes: KJDHPH_00676

18. Phosphoglycerate mutase, EC 5.4.2.1, 5.4.2.11, 5.4.2.12
   D-Glycerate 2-phosphate ⇌ 3-Phospho-D-glycerate  (cytosol)
   Genes: KJDHPH_00046 or KJDHPH_00467 or KJDHPH_05470

19. 1,4-alpha-glucan branching enzyme (glycogen -> bglycogen), EC 2.4.1.18
   Glycogen → Branching glycogen  (cytosol)
   Genes: KJDHPH_04474

20. Glycogen debranching enzyme (bglycogen -> glycogen), EC 2.4.1.18
   Branching glycogen → Glycogen  (cytosol)

Genes: KJDHPH_05317, KJDHPH_02595, KJDHPH_01105, KJDHPH_01939, KJDHPH_05564, KJDHPH_02730, KJDHPH_00137, KJDHPH_04474, KJDHPH_01246, KJDHPH_02431, KJDHPH_02432, KJDHPH_02363, KJDHPH_02040, KJDHPH_04522, KJDHPH_02042, KJDHPH_04700, KJDHPH_02041, KJDHPH_00676, KJDHPH_01099, KJDHPH_00046, KJDHPH_00467, KJDHPH_05470, KJDHPH_04648, KJDHPH_01102, KJDHPH_01577, KJDHPH_02997

Subsystem: Glycolysis / Gluconeogenesis